One subsystem of 43771.9 (emmamglass/Bacterial_Pathogens_GENRE_Database), a genome-scale metabolic model of Corynebacterium urealyticum: 4 reactions and 5 genes.
The model file names no subsystems; reactions are grouped by the subsystem or pathway that their identifiers have in BiGG, VMH, KEGG or MetaCyc, so a group may be only a fragment of its pathway.
The model names genes by KEGG entries, such as ndk:I601_2734. These are probably homologs, not this organism's own genes.

reaction | equation | compartment | EC | gene rule | PMID
UDP-N-acetylmuramate:L-alanine ligase (ADP-forming) | UDP-MurNAc + ATP + L-Alanine → ADP + Phosphate + H+ + UDP-N-acetylmuramoyl-L-alanine | cytosol | 6.3.2.8 | ndk:I601_2734 or cur:cu1204 | -
UDP-N-acetylmuramoyl-L-alanine:D-glutamate ligase(ADP-forming) | UDP-N-acetylmuramoyl-L-alanine + D-Glutamate + ATP → UDP-N-acetylmuramoyl-L-alanyl-D-glutamate + ADP + Phosphate + H+ | cytosol | 6.3.2.9 | cur:cu1207 | -
Glutamate Racemase | L-Glutamate ⇌ D-Glutamate | cytosol | 5.1.1.3 | cur:cu1468 | -
D-Glutamine amidohydrolase | D-Glutamine + H2O → NH3 + D-Glutamate | cytosol | 3.5.1.2, 3.5.1.35, 3.5.1.38 | cur:cu1153 | -

Subsystem: D-Glutamine and D-glutamate metabolism